One subsystem of SRR9219897.asm1 (Gibbons-Lab/2021_microbiome_course_data), a genome-scale metabolic model of an organism or community that the file does not name: 18 reactions and 13 genes.
The model file names no subsystems; reactions are grouped by the subsystem or pathway that their identifiers have in BiGG, VMH, KEGG or MetaCyc, so a group may be only a fragment of its pathway.

- H2O + NAD+ + Propanal → 2 H+ + NADH + Propionate (n-C3:0) in the cytosol. Aldehyde dehydrogenase  propanal  NAD, encoded by k141_1617_20. MetaNetX MNXR95751.
- Aminoacetaldehyde C2H5NO + H2O + NAD+ → Glycine + 2 H+ + NADH in the cytosol. Aldehyde dehydrogenase  aminoacetaldehyde  NAD, encoded by k141_1617_20. MetaNetX MNXR95752.
- H2O + S Methylmalonate semialdehyde + NAD+ → 2 H+ + Methylmalonate + NADH in the cytosol. Aldehyde dehydrogenase  methylmalonate semialdehyde  NAD, encoded by k141_1617_20. MetaNetX MNXR95756.
- H2O + Hexanal + NAD+ → 2 H+ + Hexanoate (n-C6:0) + NADH in the cytosol. Aldehyde dehydrogenase  hexanal  NAD (EC 1.2.1.3, 1.2.1.36, 1.2.1.48, 1.2.1.5), encoded by k141_1617_20. MetaNetX MNXR95758.
- L-Arabinose + H+ + NADPH ⇌ L Arabinitol + NADP+ in the cytosol. Arabinose reductase (EC 1.1.1.2, 1.1.1.21), encoded by k141_241_25. MetaNetX MNXR95911.
- Cellobiose + H2O → 2 D-Glucose in the extracellular space. Beta glucosidase  cellobiose (EC 3.2.1.21, 3.2.1.74), encoded by k141_1506_57 or k141_1573_25. KEGG R00306, R06104; MetaNetX MNXR96241.
- H2O + Alpha Methyl D glucoside → D-Glucose + Methanol in the extracellular space. Beta glucosidase  methyl alpha D glucoside (EC 3.2.1.21), encoded by k141_1506_57. MetaNetX MNXR142673.
- H2O + Beta Methylglucoside → D-Glucose + Methanol in the extracellular space. Beta glucosidase (EC 3.2.1.21), encoded by k141_1506_57. MetaNetX MNXR96248.
- Formamide + H2O → Formate + Ammonium in the cytosol. FORAMD (EC 3.5.1.49), encoded by k141_1303_22. Rhea 21948, 21949; KEGG R00524; MetaNetX MNXR99615.
- D Galactarate → 5 Dehydro 4 deoxy D glucarate + H2O in the cytosol. Galactarate dehydratase (EC 4.2.1.42), encoded by k141_1587_6. Rhea 16005, 16006; KEGG R05608; MetaNetX MNXR99955.
- 5 Dehydro 4 deoxy D glucarate → 2 Hydroxy 3 oxopropanoate + Pyruvate in the cytosol. 5 dehydro 4 deoxyglucarate aldolase (EC 4.1.2.20), no gene assigned. Rhea 27726, 27727; KEGG R02754; MetaNetX MNXR100219.
- (R)-Glycerate + NAD+ ⇌ 2 Hydroxy 3 oxopropanoate + H+ + NADH in the cytosol. 2 hydroxy 3 oxopropionate reductase  NAD (EC 1.1.1.60), encoded by k141_623_50. Rhea 18845, 18846; KEGG R01745; MetaNetX MNXR100682.
- 2 Glyoxylate + H+ → 2 Hydroxy 3 oxopropanoate + CO2 in the cytosol. Glyoxalate carboligase (EC 4.1.1.47), encoded by k141_848_7. Rhea 10136, 10137; KEGG R00013; MetaNetX MNXR100303.
- ATP + D Gluconate ⇌ 6-Phospho-D-gluconate + ADP + H+ in the cytosol. Gluconokinase (EC 2.7.1.12), encoded by k141_1355_7. Rhea 19433, 19434; KEGG R01737; MetaNetX MNXR100390.
- 2-Inosose + ATP → ADP + Dihydroxyacetone phosphate + 2 H+ + Malonate semialdehyde in the cytosol. Inositol catabolic reactions  lumped, encoded by k141_565_10 and k141_848_7. MetaNetX MNXR100843.
- Dextrin + 2 H2O → 2 D-Glucose in the cytosol. Maltodextrin glucosidase  dextrin, encoded by k141_1317_10. MetaNetX MNXR101624.
- Beta D glucose 6 phosphate ⇌ Beta D Glucose 1 phosphate in the cytosol. B phosphoglucomutase (EC 5.4.2.6), encoded by k141_430_55. Rhea 20113, 20114; KEGG R02728; MetaNetX MNXR102549.
- H2O + Salicin 6-phosphate → 2 Hydroxymethyl phenol + D-Glucose 6-phosphate in the cytosol. Salicin 6 phosphate glucohydrolase (EC 3.2.1.86), encoded by k141_1506_56 or k141_1506_57 or (k141_1506_56 and k141_1506_57). MetaNetX MNXR95104.

Subsystem: Carbohydrates and related molecules